Organism: Rattus norvegicus
Category: Metabolic

Reactions and transport:
1. NADH + Dihydroxyacetone phosphate + Hydrogen Ion => NAD + Glycerol 3-phosphate; catalyst: Glycerol-3-phosphate dehydrogenase [NAD(+)], cytoplasmic (Gpd1l)
2. Anteisopentacosanoyl-CoA + Glycerol 3-phosphate => Coenzyme A + LPA(a-25:0/0:0); catalyst: Glycerol-3-phosphate acyltransferase 2, mitochondrial (Gpat2)
3. Transport: LPA(a-25:0/0:0) [Mitochondrial Outer Membrane] => LPA(a-25:0/0:0) [Endoplasmic Reticulum Membrane]
4. LPA(a-25:0/0:0) + Lauroyl-CoA => Coenzyme A + PA(a-25:0/12:0); catalyst: 1-acylglycerol-3-phosphate O-acyltransferase 1
5. Water + PA(a-25:0/12:0) => Phosphate + DG(a-25:0/12:0/0:0); catalyst: Lipin 2
6. Heptadecanoyl-CoA + DG(a-25:0/12:0/0:0) => Coenzyme A + TG(a-25:0/12:0/17:0); catalyst: Diacylglycerol O-acyltransferase (Dgat1)

Linked pathways:
Glycolysis via Dihydroxyacetone phosphate

Proteins:
Glycerol-3-phosphate dehydrogenase [NAD(+)] (Gpd1l, D3ZAP9); Glycerol-3-phosphate acyltransferase 2, mitochondrial (Gpat2, D3ZI76); 1-acylglycerol-3-phosphate O-acyltransferase 1; Lipin 2; Diacylglycerol O-acyltransferase 1 (Dgat1, Q9ERM3)

Metabolites:
Anteisopentacosanoyl-CoA; Coenzyme A; DG(a-25:0/12:0/0:0); Dihydroxyacetone phosphate; Glycerol 3-phosphate; Heptadecanoyl-CoA; Hydrogen Ion; LPA(a-25:0/0:0); Lauroyl-CoA; NAD; NADH; PA(a-25:0/12:0); Phosphate; TG(a-25:0/12:0/17:0); Water

Summary:
A triglyceride (TG, triacylglycerol, TAG, or triacylglyceride) is an ester derived from glycerol and three fatty acids. Triglycerides are the main constituents of body fat in humans and other animals, as well as vegetable fat. They are also present in the blood to enable the bidirectional transference of adipose fat and blood glucose from the liver, and are a major component of human skin oils (Wikipedia). De novo biosynthesis of triglycerides is also known as the phosphatidic acid pathway, and it is mainly associated with the liver and adipose tissue. All membrane-localized enzymes are coloured dark green in the image. First, dihydroxyacetone phosphate (or glycerone phosphate) from glycolysis is used by the cytosolic enzyme glycerol-3-phosphate dehydrogenase [NAD(+)] to synthesize sn-glycerol 3-phosphate. Second, the mitochondrial outer membrane enzyme glycerol-3-phosphate acyltransferase esterifies an acyl-group to the sn-1 position of sn-glycerol 3-phosphate to form 1-acyl-sn-glycerol 3-phosphate (lysophosphatidic acid or LPA). The next three steps are localized to the endoplasmic reticulum membrane. The enzyme 1-acyl-sn-glycerol-3-phosphate acyltransferase converts LPA into phosphatidic acid (1,2-diacyl-sn-glycerol 3-phosphate) by esterifying an acyl-group to the sn-2 position of the glycerol backbone. Next, magnesium-dependent phosphatidate phosphatase catalyzes the conversion of phosphatidic acid into diacylglycerol. Last, the enzyme diacylglycerol O-acyltransferase synthesizes triacylglycerol from diacylglycerol and a fatty acyl-CoA.

Pathway: De Novo Triacylglycerol Biosynthesis TG(a-25:0/12:0/17:0) (SMP0106965, PW108006)